One subsystem of EMBL GEMs Brochothrix thermosphacta DSM 20171 FSL F6 1036, a genome-scale metabolic model of Brochothrix thermosphacta DSM 20171 FSL F6 1036: 10 reactions and 8 genes.
The model file names no subsystems; reactions are grouped by the subsystem or pathway that their identifiers have in BiGG, VMH, KEGG or MetaCyc, so a group may be only a fragment of its pathway.

reaction | equation | compartment | EC | gene rule | PMID
Alanyl aminopeptidase (cys-gly) | Cys-Gly + H2O => L-Cysteine + Glycine | cytosol | 3.4.13.18 | WP_029091217.1 | -
Cysteine synthase  Thiosulfate | O-Acetyl-L-serine + Reduced thioredoxin + Thiosulfate <=> Acetate + L-Cysteine + H+ + Sulfite + Oxidized thioredoxin | cytosol | 2.5.1.47, 2.5.1.49, 4.2.99.8 | cysK | -
Cysteine desulfurase | L-Cysteine => L-Alanine + Sulfur | cytosol | - | WP_029091217.1 | -
3',5'-bisphosphate nucleotidase | H2O + Adenosine 3',5'-bisphosphate => AMP + Phosphate | cytosol | 3.1.3.7 | - | -
Sulfate adenyltransferase | ATP + GTP + H2O + Sulfate => Adenosine 5'-phosphosulfate + GDP + Phosphate + Diphosphate | cytosol | 2.7.7.4 | tuf | -
Adenylyl-sulfate kinase | Adenosine 5'-phosphosulfate + ATP => ADP + H+ + 3'-Phosphoadenylyl sulfate | cytosol | 2.7.1.25 | BFC19_RS06020 | -
Serine O-acetyltransferase | Acetyl-CoA + L-Serine <=> O-Acetyl-L-serine + Coenzyme A | cytosol | 2.3.1.30 | WP_029091563.1 or BFC19_RS09955 | -
Cysteine synthase | O-Acetyl-L-serine + Hydrogen sulfide => Acetate + L-Cysteine + H+ | cytosol | 2.5.1.65 | cysK | -
Cysteine synthase | O-Acetyl-L-serine + Hydrogen sulfide => Acetate + L-Cysteine | cytosol | 2.5.1.47, 2.5.1.65 | cysK | -
O-acetyl-L-serine sulfhydrylase | O-Acetyl-L-serine + Thiosulfate => Acetate + S-Sulfo-L-cysteine | cytosol | 2.5.1.47 | rho or cysK or WP_029091772.1 | -

Subsystem: Cysteine Metabolism